Path2Models BMID000000140555: Arginine and proline metabolism
Organism: Brucella melitensis (strain M5-90)
44 reactions and 43 genes.
The model assigns no subsystems; reactions are grouped by the KEGG pathway of their KEGG reaction, so a group may be only a fragment of its pathway. Arrows are two-way because the pipeline did not curate directions.

- L-argininium(1+) + fumarate(2-) ⇌ (N(omega)-L-arginino)succinate(1-) in the intracellular. 2-(Nomega-L-arginino)succinate arginine-lyase (fumarate-forming) (EC 4.3.2.1), encoded by BM590_A1968. KEGG R01086.
- H(+) + diphosphate(3-) + AMP + (N(omega)-L-arginino)succinate(1-) ⇌ L-citrulline zwitterion + ATP + L-aspartate(1-) in the intracellular. L-Citrulline:L-aspartate ligase (AMP-forming) (EC 6.3.4.5), encoded by BM590_A0074. KEGG R01954.
- H(+) + L-glutamine zwitterion + ADP + phosphate ⇌ NH4(+) + ATP + L-glutamate in the intracellular. L-Glutamate:ammonia ligase (ADP-forming) (EC 6.3.1.2), encoded by BM590_A1005 or BM590_B0698 or BM590_B0731 or BM590_B0329 or BM590_B0330. KEGG R00253.
- H2O + NAD(+) + L-glutamate ⇌ H(+) + NADH(2-) + NH4(+) + 2-oxoglutarate in the intracellular. L-glutamate:NAD+ oxidoreductase (deaminating) (EC 1.4.1.2, 1.4.1.3, 1.4.1.4), encoded by BM590_A1811 or BM590_A0235 or BM590_A0311 or BM590_A1493 or BM590_B0054 or BM590_B0055. KEGG R00243.
- H2O + NADP(+) + L-glutamate ⇌ H(+) + NH4(+) + 2-oxoglutarate + NADPH in the intracellular. L-Glutamate:NADP+ oxidoreductase (deaminating) (EC 1.4.1.13, 1.4.1.2, 1.4.1.3, 1.4.1.4), encoded by BM590_A0235 or BM590_A0311 or BM590_A1493 or BM590_A1811 or BM590_B0054 or BM590_B0055. KEGG R00248.
- 2-oxoglutarate + N(2)-acetyl-L-ornithine zwitterion ⇌ 2-acetamido-5-oxopentanoate + L-glutamate in the intracellular. N2-Acetyl-L-ornithine:2-oxoglutarate aminotransferase (EC 2.6.1.11), encoded by BM590_A0328. KEGG R02283.
- H(+) + N-acetyl-L-gamma-glutamyl phosphate(3-) + NADPH ⇌ 2-acetamido-5-oxopentanoate + NADP(+) + phosphate in the intracellular. N-acetyl-L-glutamate-5-semialdehyde:NADP+ 5-oxidoreductase (phosphrylating) (EC 1.2.1.38), encoded by BM590_A0797. KEGG R03443.
- 2 H2O + (S)-1-pyrroline-5-carboxylate + NADP(+) ⇌ H(+) + NADPH + L-glutamate in the intracellular. (S)-1-pyrroline-5-carboxylate:NADP+ oxidoreductase (EC 1.5.1.12), encoded by BM590_B0689. KEGG R00708.
- H2O + L-glutamine zwitterion ⇌ NH4(+) + L-glutamate in the intracellular. L-Glutamine amidohydrolase (EC 1.4.1.13, 1.4.7.1, 3.5.1.2, 3.5.1.38, 4.3.3.6, 6.3.5.4, 6.3.5.5), encoded by BM590_B0329 or BM590_B0330 or BM590_A1005 or BM590_B0698 or BM590_B0731. KEGG R00256.
- 2 H2O + (S)-1-pyrroline-5-carboxylate + NAD(+) ⇌ H(+) + NADH(2-) + L-glutamate in the intracellular. (S)-1-pyrroline-5-carboxylate:NAD+ oxidoreductase (EC 1.5.1.-, 1.5.1.12), encoded by BM590_B0689. KEGG R00707.
- H(+) + CoA + N-acetyl-L-glutamate(2-) ⇌ acetyl-CoA(4-) + L-glutamate in the intracellular. acetyl-CoA:L-glutamate N-acetyltransferase (EC 2.1.4.1, 2.3.1.1), encoded by BM590_A1926. KEGG R00259.
- L-ornithinium(1+) + N-acetyl-L-glutamate(2-) ⇌ N(2)-acetyl-L-ornithine zwitterion + L-glutamate in the intracellular. N2-Acetyl-L-ornithine:L-glutamate N-acetyltransferase (EC 2.3.1.35), encoded by BM590_A1926. KEGG R02282.
- H2O + N(2)-acetyl-L-ornithine zwitterion ⇌ L-ornithinium(1+) + acetate in the intracellular. N2-Acetyl-L-ornithine amidohydrolase (EC 3.5.1.14, 3.5.1.16), encoded by BM590_A1926. KEGG R00669.
- H2O + L-argininium(1+) ⇌ L-ornithinium(1+) + urea in the intracellular. L-Arginine amidinohydrolase (EC 3.5.3.1), encoded by BM590_B0863. KEGG R00551.
- H(+) + L-ornithinium(1+) ⇌ putrescine + CO(2) in the intracellular. L-ornithine carboxy-lyase (putrescine-forming) (EC 4.1.1.17), encoded by BM590_B0100. KEGG R00670.
- 2 H(+) + urea + H2O ⇌ CO(2) + 2 NH4(+) in the intracellular. Urea amidohydrolase (EC 3.5.1.5), encoded by BM590_A0295 or BM590_A0296 or BM590_A0297 or BM590_A1358 or BM590_A1359 or BM590_A1360. KEGG R00131.
- H(+) + carboxyspermidine ⇌ spermidine(3+) + CO(2) in the intracellular. carboxyspermidine carboxy-lyase (spermidine-forming) (EC 4.1.1.-, 4.1.1.96), encoded by BM590_A0362. KEGG R09081.
- H(+) + carboxynorspermidine ⇌ CO(2) + bis(3-azaniumylpropyl)azanium in the intracellular. carboxynorspermidine carboxy-lyase (norspermidine-forming) (EC 4.1.1.-, 4.1.1.96), encoded by BM590_A0362. KEGG R09082.
- H2O + 4-guanidiniumylbutanamide(1+) ⇌ 4-guanidinobutanoic acid zwitterion + NH4(+) in the intracellular. 4-Guanidinobutanamide amidohydrolase (EC 3.5.1.4), encoded by BM590_B0099 or BM590_B1059. KEGG R03180.
- gamma-L-glutamylputrescinium(1+) + H2O + dioxygen ⇌ gamma-glutamyl-gamma-aminobutyraldehyde + NH4(+) + hydrogen peroxide in the intracellular. R07415 (EC 1.4.3.-), encoded by BM590_B0733. KEGG R07415.
- L-ornithinium(1+) ⇌ L-proline + NH4(+) in the intracellular. L-ornithine ammonia-lyase (cyclizing; L-proline-forming) (EC 4.3.1.12), encoded by BM590_B0862. KEGG R00671.
- H(+) + H(+) + NADH(2-) + (S)-1-pyrroline-5-carboxylate ⇌ L-proline + NAD(+) in the intracellular. L-Proline:NAD+ 5-oxidoreductase (EC 1.5.1.2, 1.5.99.8), encoded by BM590_B0745 or BM590_B0689. KEGG R01248.
- H(+) + H(+) + NADH(2-) + 1-pyrroline-3-hydroxy-5-carboxylate ⇌ NAD(+) + trans-4-hydroxy-L-proline zwitterion in the intracellular. trans-4-Hydroxy-L-proline:NAD+ 5-oxidoreductase (EC 1.5.1.12, 1.5.1.2), encoded by BM590_B0745. KEGG R03291.
- H(+) + H(+) + NADPH + 1-pyrroline-3-hydroxy-5-carboxylate ⇌ NADP(+) + trans-4-hydroxy-L-proline zwitterion in the intracellular. trans-4-Hydroxy-L-proline:NADP+ 5-oxidoreductase (EC 1.5.1.12, 1.5.1.2), encoded by BM590_B0745. KEGG R03293.
- cis-4-hydroxy-D-proline zwitterion ⇌ trans-4-hydroxy-L-proline zwitterion in the intracellular. trans-4-Hydroxy-L-proline 2-epimerase (EC 5.1.1.8), encoded by BM590_A1783. KEGG R03296.
- H(+) + FADH2 + 1-pyrroline-3-hydroxy-5-carboxylate ⇌ trans-4-hydroxy-L-proline zwitterion + FAD in the intracellular. trans-4-Hydroxy-L-proline:(acceptor) oxidoreductase (EC 1.5.-.-, 1.5.1.12, 1.5.99.8), encoded by BM590_B0745. KEGG R03295.
- 2 H(+) + (S)-1-pyrroline-5-carboxylate + NADPH ⇌ L-proline + NADP(+) in the intracellular. L-Proline:NADP+ 5-oxidoreductase (EC 1.5.1.2), encoded by BM590_B0745 or BM590_B0689. KEGG R01251.
- 2 H2O + NADP(+) + 1-pyrroline-3-hydroxy-5-carboxylate ⇌ H(+) + 4-hydroxy-L-glutamate(1-) + NADPH in the intracellular. L-1-Pyrroline-3-hydroxy-5-carboxylate:NADP+ oxidoreductase (EC 1.5.1.12), encoded by BM590_B0689. KEGG R04445.
- 2 H2O + NAD(+) + 1-pyrroline-3-hydroxy-5-carboxylate ⇌ H(+) + NADH(2-) + 4-hydroxy-L-glutamate(1-) in the intracellular. L-1-Pyrroline-3-hydroxy-5-carboxylate:NAD+ oxidoreductase (EC 1.5.1.-, 1.5.1.12), encoded by BM590_B0689. KEGG R04444.
- H2O + L-4-hydroxyglutamate semialdehyde + NAD(+) ⇌ 2 H(+) + NADH(2-) + 4-hydroxy-L-glutamate(1-) in the intracellular. L-erythro-4-Hydroxyglutamate:NAD+ oxidoreductase (EC 1.5.1.12, 1.5.99.8), encoded by BM590_B0689. KEGG R05051.
- 2-oxoglutarate + 4-hydroxy-L-glutamate(1-) ⇌ L-glutamate + D-4-hydroxy-2-oxoglutarate in the intracellular. L-erythro-4-hydroxyglutamate:2-oxoglutarate aminotransferase (EC 2.6.1.1, 2.6.1.23), encoded by BM590_A1493 or BM590_B0901. KEGG R05052.
- 4-hydroxy-L-glutamate(1-) + oxaloacetate ⇌ D-4-hydroxy-2-oxoglutarate + D-aspartate(1-) in the intracellular. D-Aspartate:2-oxoglutarate aminotransferase (EC 2.6.1.21), encoded by BM590_B0901 or BM590_A1493. KEGG R05053.
- pyruvate + glyoxylate ⇌ D-4-hydroxy-2-oxoglutarate in the intracellular. D-4-Hydroxy-2-oxoglutarate glyoxylate-lyase (EC 4.1.1.3, 4.1.2.14, 4.1.3.16), encoded by BM590_B0087. KEGG R00471.
- H2O + L-glutamic 5-semialdehyde zwitterion + NAD(+) ⇌ 2 H(+) + NADH(2-) + L-glutamate in the intracellular. L-Glutamate 5-semialdehyde:NAD+ oxidoreductase (EC 1.5.1.12), encoded by BM590_B0689. KEGG R00245.
- ATP + L-glutamate ⇌ L-gamma-glutamyl phosphate(2-) + ADP in the intracellular. ATP:L-glutamate 5-phosphotransferase (EC 2.7.2.11), encoded by BM590_A1834. KEGG R00239.
- H(+) + L-gamma-glutamyl phosphate(2-) + NADPH ⇌ L-glutamic 5-semialdehyde zwitterion + NADP(+) + phosphate in the intracellular. L-glutamate-5-semialdehyde:NADP+ 5-oxidoreductase (phosphorylating) (EC 1.2.1.41), encoded by BM590_A1833. KEGG R03313.
- H2O + 4-ammoniobutanal + NADP(+) ⇌ 2 H(+) + 4-aminobutanoate + NADPH in the intracellular. 4-Aminobutyraldehyde:NAD+ oxidoreductase (EC 1.2.1.3), encoded by BM590_A0217 or BM590_B0872. KEGG R01986.
- H2O + 4-ammoniobutanal + NAD(+) ⇌ 2 H(+) + NADH(2-) + 4-aminobutanoate in the intracellular. 4-aminobutanal:NAD+ 1-oxidoreductase (EC 1.2.1.-, 1.2.1.19, 1.2.1.3), encoded by BM590_A0217 or BM590_B0872. KEGG R02549.
- 2 H(+) + NADH(2-) + 4-acetamidobutanoate ⇌ 4-acetamidobutanal + H2O + NAD(+) in the intracellular. N4-Acetylaminobutanal:NAD+ oxidoreductase (EC 1.2.1.3), encoded by BM590_A0217 or BM590_B0872. KEGG R05050.
- H(+) + AH2 + (S)-1-pyrroline-5-carboxylate ⇌ L-proline + an oxidized electron acceptor in the intracellular. L-proline:(acceptor) oxidoreductase (EC 1.5.99.8), encoded by BM590_B0689 or BM590_B0745. KEGG R01253.
- H2O + a peptide ⇌ L-proline + a peptide in the intracellular. R00135 (EC 3.4.11.5), encoded by BM590_A0342. KEGG R00135.
- H2O + agmatinium(2+) ⇌ urea + putrescine in the intracellular. Agmatine amidinohydrolase (EC 3.5.3.11), encoded by BM590_A0799 or BM590_A1943. KEGG R01157.
- ATP + N-acetyl-L-glutamate(2-) ⇌ N-acetyl-L-gamma-glutamyl phosphate(3-) + ADP in the intracellular. ATP:N-acetyl-L-glutamate 5-phosphotransferase (EC 2.7.2.8), encoded by BM590_B1001. KEGG R02649.
- creatinine + H2O ⇌ creatine zwitterion in the intracellular. Creatinine amidohydrolase (EC 3.5.2.10), encoded by BM590_B0960. KEGG R01884.